A KEGG organism pathway
Organism: Dromaius novaehollandiae (emu) (Eukaryotes > Animals > Birds > Palaeognathae) (part 3 of 3)
Projected from a reference pathway through KEGG orthologs, so not all of it need apply to this organism.

[Further reactions]
* Enzyme N6-(dihydrolipoyl)lysine + NAD+ <=> Enzyme N6-(lipoyl)lysine + NADH + H+ (R07618, EC 1.8.1.4). Catalysed by dihydrolipoyl dehydrogenase: DLD.

[Other genes on the map]
* PDHX (112983100): dihydrolipoamide dehydrogenase-binding protein of pyruvate dehydrogenase complex [K13997]
* BPNT2 (112984482): inositol monophosphatase 3 [K15759; EC 3.1.3.7]

This pathway is Biosynthesis of secondary metabolites - Dromaius novaehollandiae (emu).
KEGG pathway dne01110

[Modules complete in this genome]
* C10-C20 isoprenoid biosynthesis, non-plant eukaryotes (M00367)
* C5 isoprenoid biosynthesis, mevalonate pathway (M00095)
* Heme biosynthesis, animals and fungi, glycine => heme (M00868)
